# 1-Acyl-sn-glycero-3-phosphoethanolamine (N-C16:0) metabolism (SMP0698763)

Organism: Providencia stuartii ATCC 25827
Category: Metabolite Pathway / Metabolic
Propagated by homology from SMP0653487

## Summary
The metabolism of 1-Acyl-sn-glycero-3-phosphoethanolamine compounds represents a tightly coordinated sequence of biosynthetic and degradative processes that connect lipid metabolism with central carbon pathways such as glycolysis. The pathway typically begins with the formation of glycerol 3-phosphate, generated through the NADPH-dependent reduction of dihydroxyacetone phosphate (DHAP) by glycerol-3-phosphate dehydrogenase, linking the lipid pathway to glycolytic intermediates. This glycerol 3-phosphate then serves as a foundational scaffold for phospholipid biosynthesis. In the first acylation step, glycerol-3-phosphate acyltransferase transfers an acyl group from a corresponding acyl-CoA (such as lauroyl-, myristoyl-, or palmitoyl-CoA) to the sn-1 position, producing a lysophosphatidic acid (LysoPA) species. A second acyl chain, typically unsaturated, is added at the sn-2 position by 1-acylglycerol-3-phosphate O-acyltransferase, forming a fully acylated phosphatidic acid (PA). This PA is then activated by CDP-diglyceride synthetase using cytidine triphosphate (CTP) to yield CDP-diacylglycerol (CDP-DG), a key intermediate in the biosynthesis of phospholipids. Through the action of phosphatidylserine synthase, L-serine is incorporated to form phosphatidylserine (PS), which is subsequently decarboxylated by phosphatidylserine decarboxylase to produce phosphatidylethanolamine (PE). This PE can then undergo N-acylation of its ethanolamine headgroup, catalyzed by phospholipase A1, which transfers an additional acyl group (often saturated) from an acyl-CoA to form 1-Acyl-sn-glycero-3-phosphoethanolamine (N-acyl-PE). At this point, the N-acyl-PE molecule may function as a membrane-associated signaling or structural lipid. However, it can also be routed back into central metabolism. Glycerophosphoryl diester phosphodiesterase hydrolyzes the compound to yield 1-acyl-sn-glycerol 3-phosphate, ethanolamine, and a proton. The liberated ethanolamine is further catabolized by ethanolamine ammonia-lyase, which converts it into acetaldehyde and ammonia. Acetaldehyde is then oxidized by acetaldehyde dehydrogenase in the presence of NAD⁺ and Coenzyme A to form acetyl-CoA, a core metabolic intermediate that feeds directly into the TCA cycle or glycolysis via the acetyl-CoA.